A KEGG organism pathway
Organism: Rhodococcus sp. p52 (Prokaryotes > Bacteria > Actinomycetota > Rhodococcus)
Projected from a reference pathway through KEGG orthologs, so not all of it need apply to this organism.
Only part of this genome's gene assignments is listed here.

## Genes
IM25_20870: DNA ligase (NAD(+)) LigA [K01972; EC 6.5.1.2]
IM25_19685: DNA polymerase III subunit alpha [K02337; EC 2.7.7.7]
IM25_06390: DNA polymerase III subunit beta [K02338; EC 2.7.7.7]
IM25_20585: DNA polymerase III subunit delta [K02340; EC 2.7.7.7]
IM25_08440: DNA polymerase III subunit delta' [K02341; EC 2.7.7.7]
IM25_03825: DNA polymerase III subunit epsilon [K02342; EC 2.7.7.7]
IM25_13005: 3'-5' exonuclease [K02342; EC 2.7.7.7]
IM25_19955: hypothetical protein [K02342; EC 2.7.7.7]
IM25_07935: DNA polymerase III subunit gamma/tau [K02343; EC 2.7.7.7]
IM25_11705: exodeoxyribonuclease VII large subunit [K03601; EC 3.1.11.6]
IM25_11700: exodeoxyribonuclease VII small subunit [K03602; EC 3.1.11.6]
IM25_10930: ATP-dependent DNA helicase PcrA [K03657; EC 5.6.2.4]
IM25_21645: ATP-dependent DNA helicase [K03657; EC 5.6.2.4]
IM25_21675: ATP-dependent DNA helicase [K03657; EC 5.6.2.4]
IM25_22985: hypothetical protein [K03657; EC 5.6.2.4]

This pathway is Mismatch repair - Rhodococcus sp. p52.
KEGG pathway rhq03430
Class: Genetic Information Processing > Replication and repair

DNA mismatch repair (MMR) is a highly conserved biological pathway that plays a key role in maintaining genomic stability. MMR corrects DNA mismatches generated during DNA replication, thereby preventing mutations from becoming permanent in dividing cells. MMR also suppresses homologous recombination and was recently shown to play a role in DNA damage signaling. Defects in MMR are associated with genome-wide instability, predisposition to certain types of cancer including HNPCC, resistance to certain chemotherapeutic agents, and abnormalities in meiosis and sterility in mammalian systems. The Escherichia coli MMR pathway has been extensively studied and is well characterized. In E. coli, the mismatch-activated MutS-MutL-ATP complex licenses MutH to incise the nearest unmethylated GATC sequence. UvrD and an exonuclease generate a gap. This gap is filled by pol III and DNA ligase. The GATC sites are then methylated by Dam. Several human MMR proteins have been identified based on their homology to E. coli MMR proteins. These include human homologs of MutS and MutL. Although E. coli MutS and MutL proteins are homodimers, human MutS and MutL homologs are heterodimers. The role of hemimethylated dGATC sites as a signal for strand discrimination is not conserved from E. coli to human. Human MMR is presumed to be nick-directed in vivo, and is thought to discriminate daughter and template strands using a strand-specific nick.
